blankName (saracardoso/Metabolic_Models): Transport reactions (part 10 of 21)
Organism: Homo sapiens
4034 reactions and 586 genes.

reaction | equation | compartment | EC | gene rule | PMID
MAR05440 | bilirubin [extracellular] => bilirubin [cytosol] | several | - | - | 12883891, 12856180, 11023036, 1554704, 18021224, 4553030, 793184, 8725559, 8781017, 12739169 Closed in the default model.
MAR05993 | citrate [extracellular] + H+ [extracellular] => citrate [cytosol] + H+ [cytosol] | several | - | - | - Closed in the default model.
MAR05994 | citrate [extracellular] + Na+ [extracellular] => citrate [cytosol] + Na+ [cytosol] | several | - | SLC13A2 or SLC13A5 | - Closed in the default model.
MAR05995 | citrate [extracellular] + 2 Na+ [extracellular] => citrate [cytosol] + 2 Na+ [cytosol] | several | - | SLC13A2 | - Closed in the default model.
MAR05996 | citrate [extracellular] + 3 Na+ [extracellular] => citrate [cytosol] + 3 Na+ [cytosol] | several | - | SLC7A6 or SLC13A3 | 12739168, 12915942
MAR05997 | citrate [extracellular] + 4 Na+ [extracellular] => citrate [cytosol] + 4 Na+ [cytosol] | several | - | SLC13A5 | 12915942 Closed in the default model.
MAR06057 | Na+ [extracellular] + Pi [extracellular] => Na+ [cytosol] + Pi [cytosol] | several | - | SLC17A1 | 12811560 Closed in the default model.
MAR06247 | prostaglandin F2alpha [extracellular] => prostaglandin F2alpha [cytosol] | several | - | SLC22A2 or SLC22A3 or SLCO2A1 or SLC22A1 | 12883891, 12856180, 11023036, 1554704, 18021224, 4553030, 793184, 8725559, 8781017, 12739169
MAR06252 | 20-hydroxy-arachidonate [cytosol] => 20-hydroxy-arachidonate [extracellular] | several | - | - | 12883891, 12856180, 11023036, 1554704, 18021224, 4553030, 793184, 8725559, 8781017, 12739169 Closed in the default model.
MAR06266 | prostaglandin D2 [extracellular] => prostaglandin D2 [cytosol] | several | - | SLCO2A1 | 12883891, 12856180, 11023036, 1554704, 18021224, 4553030, 793184, 8725559, 8781017, 12739169
MAR06406 | ATP [cytosol] + H2O [cytosol] + lipoic acid [extracellular] + 2 Na+ [extracellular] => ADP [cytosol] + H+ [cytosol] + lipoic acid [cytosol] + 2 Na+ [cytosol] + Pi [cytosol] | several | - | SLC5A6 | 16415531 Closed in the default model.
MAR06424 | alpha-tocotrienol [cytosol] <=> alpha-tocotrienol [extracellular] | several | - | - | -
MAR06439 | gamma-tocotrienol [extracellular] => gamma-tocotrienol [cytosol] | several | - | - | - Closed in the default model.
MAR06440 | gamma-tocotrienol [cytosol] => gamma-tocotrienol [endoplasmic reticulum] | several | - | - | - Closed in the default model.
MAR06462 | gamma-tocopherol [cytosol] <=> gamma-tocopherol [extracellular] | several | - | - | -
MAR06474 | alpha-tocopherol [cytosol] <=> alpha-tocopherol [extracellular] | several | - | NPC1L1 and SCARB1 | -
MAR06512 | FAD [cytosol] <=> FAD [extracellular] | several | - | MTREX or PHPT1 or MTMR1 or PLPP1 or TRNT1 or MTMR2 or SGPP1 or MTMR6 or PLPP2 or PLPP3 or SGPP2 | 14977409, 17466261
MAR06516 | hydrogen-cyanide [cytosol] <=> hydrogen-cyanide [extracellular] | several | - | - | -
MAR06628 | retinol [extracellular] => retinol [cytosol] | several | - | (RBP1 and STRA6 and RBP4) or (RBP2 and STRA6 and RBP4) | -
MAR06629 | retinol [cytosol] <=> retinol [endoplasmic reticulum] | several | - | - | -
MAR07109 | benzo[a]pyrene [extracellular] => benzo[a]pyrene [cytosol] | several | - | - | - Closed in the default model.
MAR07111 | naphthalene [extracellular] => naphthalene [cytosol] | several | - | - | - Closed in the default model.
MAR07113 | aflatoxin B1 [extracellular] => aflatoxin B1 [cytosol] | several | - | - | - Closed in the default model.
MAR07115 | trichloroethene [extracellular] => trichloroethene [cytosol] | several | - | - | - Closed in the default model.
MAR07117 | bromobenzene [extracellular] => bromobenzene [cytosol] | several | - | - | - Closed in the default model.
MAR07119 | 7,12-dimethylbenz[a]anthracene [extracellular] => 7,12-dimethylbenz[a]anthracene [cytosol] | several | - | - | - Closed in the default model.
MAR07121 | 4-(n-nitrosomethylamino)-1-(3-pyridyl)-1-butanone [extracellular] => 4-(n-nitrosomethylamino)-1-(3-pyridyl)-1-butanone [cytosol] | several | - | - | -
MAR07123 | 1-nitronaphthalene [extracellular] => 1-nitronaphthalene [cytosol] | several | - | - | - Closed in the default model.
MAR07125 | 1,1-dichloroethylene [extracellular] => 1,1-dichloroethylene [cytosol] | several | - | - | - Closed in the default model.
MAR07127 | 1,2-dibromoethane [extracellular] => 1,2-dibromoethane [cytosol] | several | - | - | - Closed in the default model.
MAR07223 | heparan sulfate proteoglycan [Golgi apparatus] => heparan sulfate proteoglycan [extracellular] | several | - | - | -
MAR07224 | heparan sulfate proteoglycan [extracellular] => heparan sulfate proteoglycan [lysosome] | several | - | - | -
MAR07253 | xylitol [cytosol] <=> xylitol [extracellular] | several | - | - | -
MAR07372 | keratan sulfate I [Golgi apparatus] => keratan sulfate I [extracellular] | several | - | - | - Closed in the default model.
MAR07374 | keratan sulfate I [extracellular] => keratan sulfate I [lysosome] | several | - | - | -
MAR07453 | keratan sulfate II (core 2-linked) [Golgi apparatus] => keratan sulfate II (core 2-linked) [extracellular] | several | - | - | - Closed in the default model.
MAR07454 | keratan sulfate II (core 2-linked) [extracellular] => keratan sulfate II (core 2-linked) [lysosome] | several | - | - | -
MAR07482 | keratan sulfate II (core 4-linked) [Golgi apparatus] => keratan sulfate II (core 4-linked) [extracellular] | several | - | - | - Closed in the default model.
MAR07483 | keratan sulfate II (core 4-linked) [extracellular] => keratan sulfate II (core 4-linked) [lysosome] | several | - | - | -
MAR07499 | chondroitin sulfate A (GalNAc4S-GlcA) proteoglycan [Golgi apparatus] => chondroitin sulfate A (GalNAc4S-GlcA) proteoglycan [extracellular] | several | - | SLC29A2 | - Closed in the default model.
MAR07500 | chondroitin sulfate A (GalNAc4S-GlcA) proteoglycan [extracellular] => chondroitin sulfate A (GalNAc4S-GlcA) proteoglycan [lysosome] | several | - | - | -
MAR07511 | chondroitin sulfate B - dermatan sulfate (IdoA2S-GalNAc4S) proteoglycan [Golgi apparatus] => chondroitin sulfate B - dermatan sulfate (IdoA2S-GalNAc4S) proteoglycan [extracellular] | several | - | - | - Closed in the default model.
MAR07512 | chondroitin sulfate B - dermatan sulfate (IdoA2S-GalNAc4S) proteoglycan [extracellular] => chondroitin sulfate B - dermatan sulfate (IdoA2S-GalNAc4S) proteoglycan [lysosome] | several | - | - | -
MAR07523 | chondroitin sulfate C (GalNAc6S-GlcA) proteoglycan [Golgi apparatus] => chondroitin sulfate C (GalNAc6S-GlcA) proteoglycan [extracellular] | several | - | - | - Closed in the default model.
MAR07524 | chondroitin sulfate C (GalNAc6S-GlcA) proteoglycan [extracellular] => chondroitin sulfate C (GalNAc6S-GlcA) proteoglycan [lysosome] | several | - | - | -
MAR07539 | chondroitin sulfate D (GlcNAc6S-GlcA2S) proteoglycan [Golgi apparatus] => chondroitin sulfate D (GlcNAc6S-GlcA2S) proteoglycan [extracellular] | several | - | - | - Closed in the default model.
MAR07540 | chondroitin sulfate D (GlcNAc6S-GlcA2S) proteoglycan [extracellular] => chondroitin sulfate D (GlcNAc6S-GlcA2S) proteoglycan [lysosome] | several | - | - | -
MAR07555 | chondroitin sulfate E (GalNAc4,6diS-GlcA) proteoglycan [Golgi apparatus] => chondroitin sulfate E (GalNAc4,6diS-GlcA) proteoglycan [extracellular] | several | - | - | -
MAR07556 | chondroitin sulfate E (GalNAc4,6diS-GlcA) proteoglycan [extracellular] => chondroitin sulfate E (GalNAc4,6diS-GlcA) proteoglycan [lysosome] | several | - | - | -
MAR07579 | PA6 [Golgi apparatus] => PA6 [extracellular] | several | - | - | - Closed in the default model.
MAR07581 | PA6 [extracellular] => PA6 [lysosome] | several | - | - | - Closed in the default model.
MAR07583 | n2m2nmasn [Golgi apparatus] <=> n2m2nmasn [extracellular] | several | - | - | -
MAR07584 | n2m2nmasn [extracellular] => n2m2nmasn [lysosome] | several | - | - | -
MAR07608 | 2-acetyl-1-alkyl-sn-glycero-3-phosphocholine [cytosol] <=> 2-acetyl-1-alkyl-sn-glycero-3-phosphocholine [extracellular] | several | - | - | -
MAR07609 | 1-organyl-2-lyso-sn-glycero-3-phosphocholine [cytosol] => 1-organyl-2-lyso-sn-glycero-3-phosphocholine [extracellular] | several | - | - | - Closed in the default model.
MAR07634 | 3 5-hydroxy-L-tryptophan [cytosol] + 2 ATP [cytosol] + 2 H2O [cytosol] => 3 5-hydroxy-L-tryptophan [extracellular] + 2 ADP [cytosol] + 2 H+ [cytosol] + 2 Pi [cytosol] | several | - | SLC18A1 or SLC18A2 | -
MAR07635 | 3 adrenaline [cytosol] + 2 ATP [cytosol] + 2 H2O [cytosol] => 2 ADP [cytosol] + 3 adrenaline [extracellular] + 2 H+ [cytosol] + 2 Pi [cytosol] | several | - | SLC18A1 or SLC18A2 | - Closed in the default model.
MAR09192 | adrenaline [cytosol] <=> adrenaline [extracellular] | several | - | SLC22A2 or SLC29A4 or SLC22A1 | -
MAR07679 | 1-methylnicotinamide [cytosol] + ATP [cytosol] + H2O [cytosol] => 1-methylnicotinamide [extracellular] + ADP [cytosol] + H+ [cytosol] + Pi [cytosol] | several | - | - | - Closed in the default model.
MAR09618 | 1-methylnicotinamide [cytosol] <=> 1-methylnicotinamide [extracellular] | several | - | SLC22A2 or SLC22A1 | -
MAR07680 | cys-gly [extracellular] + 2 H+ [extracellular] => cys-gly [cytosol] + 2 H+ [cytosol] | several | - | SLC15A1 or SLC15A2 | - Closed in the default model.
MAR07690 | PNP [cytosol] => PNP [extracellular] | several | - | - | - Closed in the default model.
MAR07691 | ATP [cytosol] + cAMP [cytosol] + H2O [cytosol] => ADP [cytosol] + cAMP [extracellular] + H+ [cytosol] + Pi [cytosol] | several | - | ABCC5 or ABCC11 or ABCC4 | -
MAR07692 | ATP [cytosol] + cGMP [cytosol] + H2O [cytosol] => ADP [cytosol] + cGMP [extracellular] + H+ [cytosol] + Pi [cytosol] | several | - | ABCC5 or ABCC11 or ABCC4 | -
MAR07735 | heme [cytosol] <=> heme [extracellular] | several | - | SLC46A1 | 17129779
MAR07774 | NAD+ [cytosol] => NAD+ [extracellular] | several | - | - | -
MAR07781 | ADP [cytosol] => ADP [extracellular] | several | - | - | - Closed in the default model.
MAR07787 | CTP [cytosol] => CTP [extracellular] | several | - | - | -
MAR07798 | CO [cytosol] <=> CO [extracellular] | several | - | - | -
MAR07896 | ethanolamine [cytosol] <=> ethanolamine [extracellular] | several | - | - | -
MAR07898 | ITP [cytosol] <=> ITP [extracellular] | several | - | - | -
MAR07900 | dITP [cytosol] <=> dITP [extracellular] | several | - | - | -
MAR07903 | malonate [cytosol] => malonate [extracellular] | several | - | - | - Closed in the default model.
MAR07904 | Na+ [extracellular] + selenate [extracellular] => Na+ [cytosol] + selenate [cytosol] | several | - | SLC13A1 | - Closed in the default model.
MAR07905 | ADP-ribose [cytosol] <=> ADP-ribose [extracellular] | several | - | CD38 | -
MAR07906 | dihydroneopterin [cytosol] => dihydroneopterin [extracellular] | several | - | - | - Closed in the default model.
MAR07961 | 6beta-hydroxytestosterone [cytosol] => 6beta-hydroxytestosterone [extracellular] | several | - | - | - Closed in the default model.
MAR07964 | ATP [cytosol] + estrone-glucuronide [cytosol] + H2O [cytosol] => ADP [cytosol] + estrone-glucuronide [extracellular] + H+ [cytosol] + Pi [cytosol] | several | - | ABCC3 | - Closed in the default model.
MAR07967 | androsterone-glucuronide [cytosol] + ATP [cytosol] + H2O [cytosol] => ADP [cytosol] + androsterone-glucuronide [extracellular] + H+ [cytosol] + Pi [cytosol] | several | - | ABCC1 | -
MAR07975 | 5alpha-dihydrotestosterone-sulfate [cytosol] => 5alpha-dihydrotestosterone-sulfate [extracellular] | several | - | - | - Closed in the default model.
MAR07979 | testosterone sulfate [cytosol] => testosterone sulfate [extracellular] | several | - | - | - Closed in the default model.
MAR07982 | ATP [cytosol] + etiocholan-3alpha-ol-17-one 3-glucuronide [cytosol] + H2O [cytosol] => ADP [cytosol] + etiocholan-3alpha-ol-17-one 3-glucuronide [extracellular] + H+ [cytosol] + Pi [cytosol] | several | - | ABCC1 | -
MAR07986 | 16-glucuronide-estriol [cytosol] + ATP [cytosol] + H2O [cytosol] => 16-glucuronide-estriol [extracellular] + ADP [cytosol] + H+ [cytosol] + Pi [cytosol] | several | - | ABCC1 | - Closed in the default model.
MAR07990 | 5alpha-dihydrotestosterone-glucuronide [cytosol] + ATP [cytosol] + H2O [cytosol] => 5alpha-dihydrotestosterone-glucuronide [extracellular] + ADP [cytosol] + H+ [cytosol] + Pi [cytosol] | several | - | ABCC1 | - Closed in the default model.
MAR07994 | vitamin D2 [cytosol] <=> vitamin D2 [extracellular] | several | - | - | -
MAR07997 | 25-hydroxyvitamin D2 [cytosol] <=> 25-hydroxyvitamin D2 [extracellular] | several | - | - | -
MAR08010 | calcidiol [cytosol] <=> calcidiol [extracellular] | several | - | - | -
MAR08023 | [protein]-L-lysine [cytosol] => [protein]-L-lysine [extracellular] | several | - | - | - Closed in the default model.
Peptide (Lysine) Nuclear Transport via Diffusion | [protein]-L-lysine [extracellular] => [protein]-L-lysine [nucleus] | several | 3.1.4.17 | - | - Closed in the default model.
MAR08024 | [protein]-L-lysine [cytosol] <=> [protein]-L-lysine [nucleus] | several | - | - | -
MAR08031 | debrisoquin [cytosol] <=> debrisoquin [extracellular] | several | - | SLC22A2 | -
MAR08033 | 4-hydroxy-debrisoquine [cytosol] <=> 4-hydroxy-debrisoquine [extracellular] | several | - | - | -
MAR08035 | 4-nitrocatechol [cytosol] => 4-nitrocatechol [extracellular] | several | - | - | - Closed in the default model.
MAR08039 | coumarin [cytosol] => coumarin [extracellular] | several | - | - | - Closed in the default model.
MAR08041 | umbelliferone [cytosol] => umbelliferone [extracellular] | several | - | - | - Closed in the default model.
MAR08042 | antipyrine [cytosol] <=> antipyrine [extracellular] | several | - | - | -
MAR08044 | edaravone [cytosol] <=> edaravone [extracellular] | several | - | - | -
MAR08045 | omeprazole [cytosol] <=> omeprazole [extracellular] | several | - | - | -
MAR08047 | 5-hydroxy-omeprazole [cytosol] <=> 5-hydroxy-omeprazole [extracellular] | several | - | - | -
MAR08048 | paclitaxel [cytosol] => paclitaxel [extracellular] | several | - | - | - Closed in the default model.
MAR08050 | 6-hydroxypaclitaxel [cytosol] => 6-hydroxypaclitaxel [extracellular] | several | - | - | - Closed in the default model.
MAR08051 | tolbutamide [cytosol] => tolbutamide [extracellular] | several | - | - | - Closed in the default model.
MAR08053 | 4-hydroxy-tolbutamide [cytosol] => 4-hydroxy-tolbutamide [extracellular] | several | - | - | - Closed in the default model.
MAR08054 | nifedipine [cytosol] => nifedipine [extracellular] | several | - | - | - Closed in the default model.
MAR08056 | hydroxy-nifedipine [cytosol] => hydroxy-nifedipine [extracellular] | several | - | - | - Closed in the default model.
MAR08057 | ebastine [cytosol] => ebastine [extracellular] | several | - | - | - Closed in the default model.
MAR08061 | hydroxylated-ebastine [cytosol] => hydroxylated-ebastine [extracellular] | several | - | - | - Closed in the default model.
MAR08073 | deoxyribose [cytosol] <=> deoxyribose [extracellular] | several | - | - | -
MAR08079 | 2-methylcitrate [cytosol] <=> 2-methylcitrate [extracellular] | several | - | - | -
MAR08080 | 3,4-dihydroxyphenylethyleneglycol [cytosol] <=> 3,4-dihydroxyphenylethyleneglycol [extracellular] | several | - | - | -
MAR08095 | norepinephrine sulfate [cytosol] => norepinephrine sulfate [extracellular] | several | - | - | -
MAR08101 | 4-nitrophenyl-sulfate [cytosol] => 4-nitrophenyl-sulfate [extracellular] | several | - | - | - Closed in the default model.
MAR08103 | 4-pyridoxate [cytosol] + ATP [cytosol] + H2O [cytosol] => 4-pyridoxate [extracellular] + ADP [cytosol] + H+ [cytosol] + Pi [cytosol] | several | - | - | -
MAR08104 | 5-alpha-dihydrotestosterone [cytosol] <=> 5-alpha-dihydrotestosterone [extracellular] | several | - | - | -
MAR08154 | gal-glcnac-gal-globoside [cytosol] => gal-glcnac-gal-globoside [extracellular] | several | - | - | - Closed in the default model.
MAR08158 | sialyl(1,3)-sialyl(2,6)-galactosylgloboside [cytosol] => sialyl(1,3)-sialyl(2,6)-galactosylgloboside [extracellular] | several | - | - | - Closed in the default model.
MAR08161 | sialyl(2,3)-sialyl(2,6)-galactosylgloboside [cytosol] => sialyl(2,3)-sialyl(2,6)-galactosylgloboside [extracellular] | several | - | - | - Closed in the default model.
MAR08164 | disialylgalactosylgloboside [cytosol] <=> disialylgalactosylgloboside [extracellular] | several | - | - | -
MAR08214 | digalactosylceramidesulfate [cytosol] <=> digalactosylceramidesulfate [extracellular] | several | - | - | -
MAR08223 | fucosyl-galactosylgloboside [cytosol] => fucosyl-galactosylgloboside [extracellular] | several | - | - | - Closed in the default model.
MAR08225 | acetyl-CoA [cytosol] <=> acetyl-CoA [Golgi apparatus] | several | - | SLC33A1 | -
MAR08229 | 9-O-acetylated-GD3 [cytosol] <=> 9-O-acetylated-GD3 [extracellular] | several | - | - | -
MAR08231 | 9-O-acetylated-GT3 [cytosol] <=> 9-O-acetylated-GT3 [extracellular] | several | - | - | -
MAR08240 | sphinganine-1-phosphate [cytosol] <=> sphinganine-1-phosphate [extracellular] | several | - | - | -
MAR08247 | sphingosylphosphorylcholine [cytosol] => sphingosylphosphorylcholine [extracellular] | several | - | - | - Closed in the default model.
MAR08253 | galgalgalthcrm heparan sulfate [cytosol] => galgalgalthcrm heparan sulfate [extracellular] | several | - | - | - Closed in the default model.
MAR08266 | fucacgalfucgalacglcgalgluside heparan sulfate [cytosol] <=> fucacgalfucgalacglcgalgluside heparan sulfate [extracellular] | several | - | - | -
MAR08270 | fucgalfucgalacglcgalgluside heparan sulfate [cytosol] => fucgalfucgalacglcgalgluside heparan sulfate [extracellular] | several | - | - | - Closed in the default model.
MAR08273 | glycolipid [cytosol] => glycolipid [extracellular] | several | - | - | - Closed in the default model.
MAR08283 | galfuc12gal14acglcgalgluside heparan sulfate [cytosol] => galfuc12gal14acglcgalgluside heparan sulfate [extracellular] | several | - | - | - Closed in the default model.
MAR08290 | type III A glycolipid [cytosol] => type III A glycolipid [extracellular] | several | - | - | - Closed in the default model.
MAR08297 | type IIIAb [cytosol] => type IIIAb [extracellular] | several | - | - | - Closed in the default model.
MAR08300 | galfucgalacglcgal14acglcgalgluside heparan sulfate [cytosol] => galfucgalacglcgal14acglcgalgluside heparan sulfate [extracellular] | several | - | - | - Closed in the default model.
MAR08304 | galgalfucfucgalacglcgalacglcgal14acglcgalgluside heparan sulfate [cytosol] => galgalfucfucgalacglcgalacglcgal14acglcgalgluside heparan sulfate [extracellular] | several | - | - | - Closed in the default model.
MAR08311 | fucfucfucgalacglc13galacglcgal14acglcgalgluside heparan sulfate [cytosol] <=> fucfucfucgalacglc13galacglcgal14acglcgalgluside heparan sulfate [extracellular] | several | - | - | -
MAR08313 | fucfuc132galacglcgal14acglcgalgluside heparan sulfate [cytosol] => fucfuc132galacglcgal14acglcgalgluside heparan sulfate [extracellular] | several | - | - | - Closed in the default model.
MAR08315 | fucfucfucgalacglcgal14acglcgalgluside heparan sulfate [cytosol] => fucfucfucgalacglcgal14acglcgalgluside heparan sulfate [extracellular] | several | - | - | - Closed in the default model.
MAR08321 | IV3Neu5Ac,III4Fuc-Lc4Cer [cytosol] <=> IV3Neu5Ac,III4Fuc-Lc4Cer [extracellular] | several | - | - | -
MAR08324 | lacto-N-fucopentaosyl-III-ceramide [cytosol] => lacto-N-fucopentaosyl-III-ceramide [extracellular] | several | - | - | - Closed in the default model.
MAR08329 | 3,8-LD1 [cytosol] <=> 3,8-LD1 [extracellular] | several | - | - | -
MAR08336 | III3Fuc-nLc6Cer [cytosol] => III3Fuc-nLc6Cer [extracellular] | several | - | - | - Closed in the default model.
MAR08339 | VI3NeuAc-nLc6Cer [cytosol] => VI3NeuAc-nLc6Cer [extracellular] | several | - | - | - Closed in the default model.
MAR08340 | L-arabinose [cytosol] <=> L-arabinose [extracellular] | several | - | - | -
MAR08343 | L-arabitol [cytosol] => L-arabitol [extracellular] | several | - | - | -
MAR08374 | chitin-component [cytosol] => chitin-component [extracellular] | several | - | - | - Closed in the default model.
MAR08408 | H2O2 [cytosol] <=> H2O2 [extracellular] | several | - | - | -
MAR08420 | 2,6-dimethylheptanoyl-carnitine [cytosol] => 2,6-dimethylheptanoyl-carnitine [extracellular] | several | - | - | - Closed in the default model.
MAR08520 | 1-alkyl-2-lysoglycerol-3-phosphocholine [cytosol] <=> 1-alkyl-2-lysoglycerol-3-phosphocholine [extracellular] | several | - | - | -
MAR08536 | tyramine-O-sulfate [cytosol] => tyramine-O-sulfate [extracellular] | several | - | - | - Closed in the default model.
MAR08567 | maltodecaose [cytosol] => maltodecaose [extracellular] | several | - | - | - Closed in the default model.
MAR08586 | maltose [cytosol] <=> maltose [extracellular] | several | - | SLC2A3 | -
MAR08593 | androsterone [cytosol] <=> androsterone [extracellular] | several | - | - | -
MAR08595 | limonene [cytosol] <=> limonene [extracellular] | several | - | - | -
MAR08597 | (-)-trans-carveol [cytosol] <=> (-)-trans-carveol [extracellular] | several | - | - | -
MAR08599 | perillyl alcohol [cytosol] => perillyl alcohol [extracellular] | several | - | - | - Closed in the default model.
MAR08600 | (+)-alpha-pinene [cytosol] => (+)-alpha-pinene [extracellular] | several | - | - | - Closed in the default model.
MAR08602 | alpha-pinene-oxide [cytosol] => alpha-pinene-oxide [extracellular] | several | - | - | - Closed in the default model.
MAR08612 | aquacob(III)alamin [extracellular] => aquacob(III)alamin [cytosol] | several | - | - | -
MAR08636 | cytosine [cytosol] <=> cytosine [extracellular] | several | - | SLC29A2 | -
MAR08678 | cortisol [cytosol] <=> cortisol [extracellular] | several | - | - | -
MAR08679 | corticosterone [cytosol] <=> corticosterone [extracellular] | several | - | - | -
MAR08686 | 3-mercaptolactate-cysteine-disulfide [cytosol] => 3-mercaptolactate-cysteine-disulfide [extracellular] | several | - | - | -
MAR08696 | beta-carotene [cytosol] <=> beta-carotene [extracellular] | several | - | - | -
MAR08723 | dopamine-3-O-sulfate [cytosol] => dopamine-3-O-sulfate [extracellular] | several | - | - | -
MAR08732 | 3 Na+ [extracellular] + selenate [extracellular] => 3 Na+ [cytosol] + selenate [cytosol] | several | - | SLC13A1 | - Closed in the default model.
MAR08760 | D-tagatose [extracellular] => D-tagatose [cytosol] | several | - | - | - Closed in the default model.
MAR08797 | phenylacetylglutamine [cytosol] <=> phenylacetylglutamine [extracellular] | several | - | - | -
MAR08846 | dehydroascorbic acid [cytosol] => dehydroascorbic acid [extracellular] | several | - | SLC2A3 or SLC2A1 or SLC2A4 | - Closed in the default model.
MAR08849 | 3,5,3-triiodothyronine-4-sulfate [cytosol] => 3,5,3-triiodothyronine-4-sulfate [extracellular] | several | - | - | - Closed in the default model.
MAR08850 | ATP [cytosol] + H2O [cytosol] + testosterone glucuronide [cytosol] => ADP [cytosol] + H+ [cytosol] + Pi [cytosol] + testosterone glucuronide [extracellular] | several | - | ABCC1 | - Closed in the default model.
MAR08852 | testosterone [cytosol] <=> testosterone [extracellular] | several | - | - | -
MAR08853 | 3 Na+ [extracellular] + thiosulfate [extracellular] => 3 Na+ [cytosol] + thiosulfate [cytosol] | several | - | SLC13A1 | - Closed in the default model.
MAR08854 | thromboxane A2 [cytosol] <=> thromboxane A2 [extracellular] | several | - | - | -
MAR08863 | 12-hydroxydodecanoic acid [cytosol] => 12-hydroxydodecanoic acid [extracellular] | several | - | - | - Closed in the default model.
MAR08864 | 14-hydroxytetradecanoic acid [cytosol] => 14-hydroxytetradecanoic acid [extracellular] | several | - | - | - Closed in the default model.
MAR08865 | 16-hydroxyhexadecanoic acid [cytosol] => 16-hydroxyhexadecanoic acid [extracellular] | several | - | - | - Closed in the default model.
MAR08866 | 19-hydroxytestosterone [cytosol] => 19-hydroxytestosterone [extracellular] | several | - | - | - Closed in the default model.
MAR08869 | aflatoxin B1-exo-8,9-epoxide [cytosol] => aflatoxin B1-exo-8,9-epoxide [extracellular] | several | - | - | - Closed in the default model.
MAR08870 | estradiol-17beta [cytosol] <=> estradiol-17beta [extracellular] | several | - | - | -
MAR08873 | IV3NeuAc,III3Fuc-nLc4Cer [cytosol] => IV3NeuAc,III3Fuc-nLc4Cer [extracellular] | several | - | - | - Closed in the default model.
MAR08878 | globoside [cytosol] <=> globoside [extracellular] | several | - | - | -
MAR08881 | GD1beta [cytosol] => GD1beta [extracellular] | several | - | - | - Closed in the default model.
MAR08883 | GD1c [cytosol] <=> GD1c [extracellular] | several | - | - | -
MAR08889 | betaine [extracellular] + 2 Na+ [extracellular] => betaine [cytosol] + 2 Na+ [cytosol] | several | - | SLC6A12 | - Closed in the default model.
MAR08892 | ATP [cytosol] + H2O [cytosol] + K+ [extracellular] => ADP [cytosol] + H+ [cytosol] + K+ [cytosol] + Pi [cytosol] | several | 3.6.3.10 | (ATP4A and ATP4B) or (ATP12A and ATP4B) | - Closed in the default model.
MAR08893 | glycerate [cytosol] => glycerate [extracellular] | several | - | - | -
MAR08896 | GP1calpha [cytosol] <=> GP1calpha [extracellular] | several | - | - | -
MAR08898 | GP1c [cytosol] => GP1c [extracellular] | several | - | - | - Closed in the default model.
MAR08899 | GQ1balpha [cytosol] <=> GQ1balpha [extracellular] | several | - | - | -
MAR08901 | GQ1b [cytosol] <=> GQ1b [extracellular] | several | - | - | -
MAR08903 | GT1a [cytosol] <=> GT1a [extracellular] | several | - | - | -
MAR08905 | 4-hydroxy-17beta-estradiol [cytosol] <=> 4-hydroxy-17beta-estradiol [extracellular] | several | - | - | -
MAR08907 | 4-hydroxyphenylacetate [cytosol] <=> 4-hydroxyphenylacetate [extracellular] | several | - | - | -
MAR08913 | lactose [Golgi apparatus] => lactose [cytosol] | several | - | - | - Closed in the default model.
MAR08763 | lactose [cytosol] => lactose [lysosome] | several | - | - | - Closed in the default model.
MAR08925 | Na+ [extracellular] + NH3 [cytosol] => Na+ [cytosol] + NH3 [extracellular] | several | - | SLC9A3 or SLC9A1 or SLC9A2 | - Closed in the default model.
MAR08927 | (1R,2S)-naphthalene 1,2-oxide [cytosol] => (1R,2S)-naphthalene 1,2-oxide [extracellular] | several | - | - | - Closed in the default model.
MAR08931 | progesterone [cytosol] <=> progesterone [extracellular] | several | - | - | -
MAR09173 | XTP [cytosol] <=> XTP [extracellular] | several | - | - | -
MAR09175 | itaconate [cytosol] => itaconate [extracellular] | several | - | - | - Closed in the default model.
MAR09176 | estriol [cytosol] <=> estriol [extracellular] | several | - | - | -
MAR09182 | D-arginine [cytosol] <=> D-arginine [extracellular] | several | - | - | -
MAR09183 | ADP-glucose [cytosol] <=> ADP-glucose [extracellular] | several | - | - | -
MAR09184 | ADP-mannose [cytosol] <=> ADP-mannose [extracellular] | several | - | - | -
MAR09185 | D-ribulose [cytosol] <=> D-ribulose [extracellular] | several | - | - | -
MAR09187 | glucose-1,6-bisphosphate [cytosol] <=> glucose-1,6-bisphosphate [extracellular] | several | - | - | -
MAR09188 | hyodeoxycholate [cytosol] => hyodeoxycholate [extracellular] | several | - | - | - Closed in the default model.
MAR09189 | glycodeoxycholate [cytosol] => glycodeoxycholate [extracellular] | several | - | - | - Closed in the default model.
MAR09193 | agmatine [cytosol] => agmatine [extracellular] | several | - | SLC22A2 | - Closed in the default model.
MAR09608 | lipoic acid [extracellular] + 2 Na+ [extracellular] => lipoic acid [cytosol] + 2 Na+ [cytosol] | several | - | SLC5A6 | - Closed in the default model.
MAR09610 | Na+ [extracellular] + succinate [extracellular] => Na+ [cytosol] + succinate [cytosol] | several | - | SLC13A2 | - Closed in the default model.
MAR09636 | L-iduronic acid [cytosol] => L-iduronic acid [extracellular] | several | - | - | -
MAR09638 | 4-aminobutanal [cytosol] <=> 4-aminobutanal [extracellular] | several | - | - | -
MAR09639 | alloxan [cytosol] => alloxan [extracellular] | several | - | - | - Closed in the default model.
MAR09641 | sphingosine [cytosol] <=> sphingosine [extracellular] | several | - | - | -
MAR09642 | ADP-ribose-2-phosphate [cytosol] => ADP-ribose-2-phosphate [extracellular] | several | - | - | - Closed in the default model.
MAR09643 | G00040 [cytosol] => G00040 [extracellular] | several | - | - | - Closed in the default model.
MAR09644 | G00079 [cytosol] => G00079 [extracellular] | several | - | - | - Closed in the default model.
MAR09645 | G00082 [cytosol] => G00082 [extracellular] | several | - | - | - Closed in the default model.
MAR09647 | V3(NeuAc)2-Gb5Cer [cytosol] <=> V3(NeuAc)2-Gb5Cer [extracellular] | several | - | - | -
MAR09651 | G00086 [cytosol] => G00086 [extracellular] | several | - | - | - Closed in the default model.
MAR09652 | homovanillate [cytosol] => homovanillate [extracellular] | several | - | - | -
MAR09656 | 4-hydroxyretinoic acid [cytosol] => 4-hydroxyretinoic acid [extracellular] | several | - | - | - Closed in the default model.
MAR09657 | 3-deoxy-D-glycero-D-galacto-2-nonulosonic acid [cytosol] <=> 3-deoxy-D-glycero-D-galacto-2-nonulosonic acid [extracellular] | several | - | - | -
MAR09659 | eumelanin [cytosol] => eumelanin [extracellular] | several | - | - | - Closed in the default model.
MAR09720 | dolichol [cytosol] => dolichol [extracellular] | several | - | - | - Closed in the default model.
MAR09728 | glycogen [cytosol] <=> glycogen [extracellular] | several | - | - | -
MAR04312 | D-glucitol [cytosol] <=> D-glucitol [extracellular] | several | - | ARCN1 or COPE or COPA or COPB1 or COPG2 or COPG1 or COPB2 | -
MAR08430 | creatine-phosphate [mitochondria] => creatine-phosphate [cytosol] | several | - | - | - Closed in the default model.
Transport of Creatine Phosphate, Extracellular (Assumed Diffusion) | creatine-phosphate [cytosol] <=> creatine-phosphate [extracellular] | several | - | - | -
MAR08070 | (S)-3-sulfolactate [mitochondria] => (S)-3-sulfolactate [cytosol] | several | - | - | -
MAR08071 | (S)-3-sulfolactate [cytosol] => (S)-3-sulfolactate [extracellular] | several | - | - | -
MAR09015 | SAM [cytosol] => SAM [mitochondria] | several | - | SLC25A26 | 14674884
MAR09019 | CDP [cytosol] => CDP [mitochondria] | several | - | - | - Closed in the default model.
MAR00166 | pentanoyl-CoA [cytosol] <=> pentanoyl-CoA [mitochondria] | several | - | - | -
MAR00172 | heptanoyl-CoA [cytosol] => heptanoyl-CoA [mitochondria] | several | - | - | - Closed in the default model.
MAR00175 | octanoyl-CoA [cytosol] => octanoyl-CoA [mitochondria] | several | - | - | - Closed in the default model.
MAR00178 | nonanoyl-CoA [cytosol] => nonanoyl-CoA [mitochondria] | several | - | - | - Closed in the default model.
MAR00182 | decanoyl-CoA [cytosol] <=> decanoyl-CoA [mitochondria] | several | - | - | -
MAR00185 | undecanoyl-CoA [cytosol] => undecanoyl-CoA [mitochondria] | several | - | - | - Closed in the default model.
MAR00578 | acyl-CoA pool [cytosol] => acyl-CoA pool [mitochondria] | several | - | - | 1550861
MAR00587 | CL pool [cytosol] => CL pool [mitochondria] | several | - | - | - Closed in the default model.
MAR00962 | 5(S)-HPETE [cytosol] <=> 5(S)-HPETE [mitochondria] | several | - | - | -
MAR01145 | 5-oxo-6-trans-LTB4 [cytosol] <=> 5-oxo-6-trans-LTB4 [mitochondria] | several | - | - | -
MAR01173 | 3-oxo-10(R)-hydroxy-octadeca-(6E,8E,12Z)-trienoate [cytosol] <=> 3-oxo-10(R)-hydroxy-octadeca-(6E,8E,12Z)-trienoate [mitochondria] | several | - | - | -
MAR01187 | 5-oxo-(6E)-12-epi-LTB4 [cytosol] <=> 5-oxo-(6E)-12-epi-LTB4 [mitochondria] | several | - | - | -
MAR01215 | 3-oxo-10(S)-hydroxy-octadeca-(6E,8E,12Z)-trienoate [cytosol] <=> 3-oxo-10(S)-hydroxy-octadeca-(6E,8E,12Z)-trienoate [mitochondria] | several | - | - | -
MAR01243 | 20-COOH-10,11-dihydro-LTB4 [cytosol] <=> 20-COOH-10,11-dihydro-LTB4 [mitochondria] | several | - | - | -
MAR01267 | 10,11-dihydro-LTB4-CoA [cytosol] => 10,11-dihydro-LTB4-CoA [mitochondria] | several | - | - | - Closed in the default model.
MAR01284 | 10,11-dihydro-12-epi-LTB4 [cytosol] <=> 10,11-dihydro-12-epi-LTB4 [mitochondria] | several | - | - | -
MAR01572 | HMG-CoA [cytosol] <=> HMG-CoA [mitochondria] | several | - | - | -
MAR01602 | 5beta-cholestan-3alpha,7alpha,12alpha-triol [cytosol] <=> 5beta-cholestan-3alpha,7alpha,12alpha-triol [mitochondria] | several | - | - | 12543708
MAR01925 | cholesterol-STAR [cytosol] => cholesterol-STAR [mitochondria] | several | - | - | - Closed in the default model.
MAR01930 | isocaproic-aldehyde [mitochondria] => isocaproic-aldehyde [cytosol] | several | - | - | -
MAR08100 | isocaproic-aldehyde [cytosol] <=> isocaproic-aldehyde [extracellular] | several | - | - | -
MAR01936 | pregnenolone [cytosol] <=> pregnenolone [mitochondria] | several | - | - | -
MAR01994 | 11-deoxycortisol [cytosol] => 11-deoxycortisol [mitochondria] | several | - | - | 15583024 Closed in the default model.
MAR01997 | cortisol [cytosol] <=> cortisol [mitochondria] | several | - | - | -
MAR02008 | 11-deoxycorticosterone [cytosol] => 11-deoxycorticosterone [mitochondria] | several | - | - | 15583024
MAR02012 | aldosterone [mitochondria] => aldosterone [cytosol] | several | - | - | -
MAR02013 | aldosterone [cytosol] <=> aldosterone [extracellular] | several | - | - | -
MAR02065 | estrone-2,3-quinone [cytosol] <=> estrone-2,3-quinone [mitochondria] | several | - | - | -
MAR02080 | estrone-3,4-quinone [cytosol] <=> estrone-3,4-quinone [mitochondria] | several | - | - | -
MAR02094 | 17beta-estradiol-3,4-quinone [cytosol] + H+ [inner mitochondria] => 17beta-estradiol-3,4-quinone [mitochondria] + H+ [mitochondria] | several | - | - | -
MAR02105 | 17beta-estradiol-2,3-quinone [cytosol] <=> 17beta-estradiol-2,3-quinone [mitochondria] | several | - | - | -
MAR03762 | 2-methyl-3-oxopropanoate [cytosol] => 2-methyl-3-oxopropanoate [mitochondria] | several | - | - | - Closed in the default model.
MAR03789 | methylmalonate [cytosol] <=> methylmalonate [mitochondria] | several | - | - | -
MAR03818 | L-glutamate 5-semialdehyde [cytosol] => L-glutamate 5-semialdehyde [mitochondria] | several | - | - | - Closed in the default model.
MAR03946 | H2O2 [cytosol] => H2O2 [mitochondria] | several | - | - | - Closed in the default model.
MAR03954 | aminoacetone [mitochondria] => aminoacetone [cytosol] | several | - | - | -
Assumed Passive Diffusion into Extracellular Space | aminoacetone [extracellular] <=> aminoacetone [cytosol] | several | - | - | -
MAR04205 | thiamin-PP [cytosol] + H+ [inner mitochondria] => H+ [mitochondria] + thiamin-PP [mitochondria] | several | - | - | - Closed in the default model.
MAR04266 | nicotinamide D-ribonucleotide [cytosol] => nicotinamide D-ribonucleotide [mitochondria] | several | - | - | - Closed in the default model.
MAR04684 | phenylacetaldehyde [cytosol] + H+ [inner mitochondria] => H+ [mitochondria] + phenylacetaldehyde [mitochondria] | several | - | - | - Closed in the default model.
MAR04720 | pantetheine [cytosol] => pantetheine [mitochondria] | several | - | - | - Closed in the default model.
MAR04729 | N-pantothenoylcysteine [cytosol] => N-pantothenoylcysteine [mitochondria] | several | - | - | - Closed in the default model.
MAR04738 | 2-aminoadipate 6-semialdehyde [cytosol] + L-2-aminoadipate [mitochondria] => 2-aminoadipate 6-semialdehyde [mitochondria] + L-2-aminoadipate [cytosol] | several | - | - | - Closed in the default model.
MAR04754 | protoporphyrinogen IX [cytosol] => protoporphyrinogen IX [mitochondria] | several | - | ABCB6 | - Closed in the default model.
MAR04756 | protoporphyrin [cytosol] => protoporphyrin [mitochondria] | several | - | ABCB6 | - Closed in the default model.
MAR04760 | heme [cytosol] <=> heme [mitochondria] | several | - | ABCB6 | 17785948
MAR04843 | GDP [cytosol] + GTP [mitochondria] => GDP [mitochondria] + GTP [cytosol] | several | - | ALDH3A1 or ALDH3B2 or ALDH1A3 | 11078702 Closed in the default model.
MAR04850 | dUMP [mitochondria] => dUMP [cytosol] | several | - | - | 12657464, 14519855, 16194150
MAR07859 | dUMP [cytosol] <=> dUMP [nucleus] | several | - | - | -
MAR04870 | malonate [cytosol] + Pi [mitochondria] => malonate [mitochondria] + Pi [cytosol] | several | - | SLC25A10 | 14598172, 10585886, 4424886, 4441366, 5099217, 8329439
MAR04874 | NH3 [cytosol] => NH3 [mitochondria] | several | - | - | 3888072 Closed in the default model.
MAR04888 | H2O [cytosol] => H2O [mitochondria] | several | - | AQP8 | 3888072, 4684694 Closed in the default model.
MAR04898 | O2 [cytosol] <=> O2 [mitochondria] | several | - | - | -
MAR04905 | ATP [cytosol] + Pi [mitochondria] => ATP [mitochondria] + Pi [cytosol] | several | - | - | 8132483 Closed in the default model.
MAR04914 | CoA [cytosol] <=> CoA [mitochondria] | several | - | SLC25A16 or SLC25A42 | 14598172, 19429682
MAR04922 | CO2 [cytosol] <=> CO2 [mitochondria] | several | - | - | 3888072, 911815
MAR04951 | urea [cytosol] => urea [mitochondria] | several | - | AQP9 | 10505683, 10747366, 11546670, 12571750, 12856182, 8514890, 9124577 Closed in the default model.
MAR04979 | thymine [cytosol] => thymine [mitochondria] | several | - | - | 12838422, 168203, 3728675, 8438778, 12006583, 14747464, 16595656, 17187757, 17279066, 6778226, 7479738, 7419607, 1260500
MAR04998 | dGMP [mitochondria] => dGMP [cytosol] | several | - | - | -
MAR05014 | dihydrothymine [mitochondria] => dihydrothymine [cytosol] | several | - | - | 1260500
Transport of 5, 6-Dihydrothymine, Sodium Symport | dihydrothymine [cytosol] + Na+ [cytosol] <=> Na+ [extracellular] + dihydrothymine [extracellular] | several | 3.1.1.4 | - | -
Transport of 5, 6-Dihydrothymine, Diffusion | dihydrothymine [cytosol] => dihydrothymine [extracellular] | several | 3.1.1.4 | - | - Closed in the default model.
MAR05022 | NH4+ [cytosol] => NH4+ [mitochondria] | several | - | RHAG or RHBG or RHCG | - Closed in the default model.
MAR05036 | guanosine [mitochondria] => guanosine [cytosol] | several | - | SLC29A1 | 12838422, 12006583, 14747464, 16595656, 17187757, 17279066, 7479738